Nucleotide Metabolism in Lactobacillus kalixensis DSM 16043
Subsystem of EMBL GEMs Lactobacillus kalixensis DSM 16043, a genome-scale metabolic model of Lactobacillus kalixensis DSM 16043. It holds 3 reactions and 3 genes.
The model file names no subsystems; reactions are grouped by the subsystem or pathway that their identifiers have in BiGG, VMH, KEGG or MetaCyc, so a group may be only a fragment of its pathway.

1. Adenylate kinase (Inorganic triphosphate) (ADK2), EC 2.7.4.3
   AMP + Inorganic triphosphate <=> ADP + Diphosphate  (cytosol)
   Genes: WP_057797263.1

2. CMP deaminase (CMPDAi), EC 3.5.4.12
   CMP + H+ + H2O => Ammonium + UMP  (cytosol)
   Genes: WP_057798151.1

3. CTP synthase  NH3 (CTPS1), EC 6.3.4.2
   ATP + Ammonium + UTP => ADP + CTP + 2 H+ + Phosphate  (cytosol)
   Genes: WP_057798186.1